One subsystem of BL7 (wtscott31/megasphaera-mjr8396c-gem), a genome-scale metabolic model of an organism or community that the file does not name: 3 reactions and 2 genes.

reaction | equation | compartment | EC | gene rule | PMID
UDPglucose 4-epimerase | UDP-glucose <=> UDP-galactose | cytosol | 5.1.3.2 | APHX01000009_1_22 or APHX01000088_1_21 | -
UDP-N-acetyl-D-glucosamine 4-epimerase | UDP-N-acetylglucosamine <=> UDP-N-acetyl-D-galactosamine | cytosol | 5.1.3.2 | APHX01000009_1_22 or APHX01000088_1_21 | -
dTDPglucose 4-epimerase | dTDPglucose <=> dTDP-galactose | cytosol | 5.1.3.2 | APHX01000009_1_22 or APHX01000088_1_21 | -

Subsystem: UDP-alpha-D-galactose biosynthesis